One subsystem of 712411.0 (lanl/friendlyNets), a genome-scale metabolic model of Olsenella sp. oral taxon 807: 16 reactions and 13 genes.
The model file names no subsystems; reactions are grouped by the subsystem or pathway that their identifiers have in BiGG, VMH, KEGG or MetaCyc, so a group may be only a fragment of its pathway.

1. N-Ribosylnicotinamide:orthophosphate ribosyltransferase, EC 2.4.2.1
   N-Ribosylnicotinamide + Phosphate <=> H+ + Nicotinamide + Ribose 1-phosphate  (cytosol)
   Genes: WP_050341479.1 or WP_050342810.1

2. Nicotinamide amidohydrolase, EC 3.5.1.19, 3.5.1.4
   Nicotinamide + H2O => Niacin + NH3  (cytosol)
   Genes: WP_050343585.1

3. nicotinic acid mononucleotide pyrophosphorylase, EC 2.4.2.11, 6.3.4.21
   H2O + ATP + PRPP + Niacin => ADP + Phosphate + PPi + H+ + Nicotinate ribonucleotide  (cytosol)
   Genes: WP_050343118.1

4. Nicotinate D-ribonucleotide phosphohydrolase, EC 3.1.3.5
   Nicotinate ribonucleotide + H2O => Nicotinate D-ribonucleoside + Phosphate  (cytosol)
   Genes: WP_050340854.1

5. Nicotinate D-ribonucleoside:orthophosphate ribosyltransferase, EC 2.4.2.1
   Phosphate + Nicotinate D-ribonucleoside <=> H+ + Niacin + Ribose 1-phosphate  (cytosol)
   Genes: WP_050341479.1 or WP_050342810.1

6. Nicotinate D-ribonucleotide:diphosphate phosphoribosyltransferase, EC 2.4.2.11
   PPi + Nicotinate ribonucleotide <=> PRPP + Niacin  (cytosol)
   Genes: WP_050343118.1

7. Nicotinate-nucleotide:pyrophosphate phosphoribosyltransferase (carboxylating), EC 2.4.2.19
   H+ + PRPP + Quinolinate => CO2 + PPi + Nicotinate ribonucleotide  (cytosol)
   Genes: WP_050341296.1

8. Nicotinamide-D-ribonucleotide amidohydrolase, EC 3.5.1.42
   Nicotinamide ribonucleotide + H2O <=> NH3 + Nicotinate ribonucleotide  (cytosol)
   Genes: WP_253273254.1

9. ATP:nicotinamide-nucleotide adenylyltransferase, EC 2.7.7.1, 2.7.7.18
   ATP + Nicotinate ribonucleotide <=> Deamido-NAD + PPi  (cytosol)
   Genes: WP_050344299.1

10. deamido-NAD+:ammonia ligase (AMP-forming), EC 6.3.1.5, 6.3.5.1
   ATP + NH3 + Deamido-NAD => NAD + PPi + AMP + 2 H+  (cytosol)
   Genes: WP_050341485.1

11. nicotinate D-ribonucleoside ribohydrolase
   H2O + Nicotinate D-ribonucleoside => H+ + D-Ribose + Niacin  (cytosol)

12. NAD+ phosphohydrolase, EC 3.6.1.22, 3.6.1.9
   H2O + NAD => AMP + 2 H+ + Nicotinamide ribonucleotide  (cytosol)
   Genes: WP_050342915.1

13. ATP:nicotinamide-nucleotide adenylyltransferase, EC 2.7.7.1, 2.7.7.18
   ATP + Nicotinamide ribonucleotide => NAD + PPi  (cytosol)
   Genes: WP_050344299.1

14. ATP:NAD+ 2'-phosphotransferase, EC 2.7.1.23
   ATP + NAD => NADP + ADP + H+  (cytosol)
   Genes: WP_050343358.1

15. L-aspartate:oxygen oxidoreductase, EC 1.4.3.16
   O2 + L-Aspartate => H2O2 + H+ + Iminoaspartate  (cytosol)
   Genes: WP_083443967.1

16. glycerone phosphate:iminosuccinate alkyltransferase (cyclizing), EC 2.5.1.72
   Glycerone-phosphate + Iminoaspartate => Quinolinate + 2 H2O + Phosphate  (cytosol)
   Genes: WP_216597257.1

Subsystem: Nicotinate and nicotinamide metabolism